AGORA2 Enterococcus faecalis B5035: Propanoate metabolism
Organism: Enterococcus faecalis B5035
4 reactions and 4 genes.

- Acetoacetate + ATP + Coenzyme A -> Acetoacetyl-CoA + AMP + Diphosphate in the cytosol. Acetoacetyl Coenzyme A:Acetate Coa-Transferase (EC 6.2.1.16), encoded by unknown gene and UE3_RS20255.
- 2-Oxobutanoate + Coenzyme A -> Formate + Propanoyl-CoA in the cytosol. 2-Oxobutanoate formate lyase (EC 2.3.1.54), encoded by UE3_RS11100.
- hydrogenphosphate + Propanoyl-CoA -> Coenzyme A + Propanoyl phosphate in the cytosol. Phosphate acetyltransferase (EC 2.3.1.8), encoded by UE3_RS07805.
- ADP + Propanoyl phosphate <-> ATP + Propionate in the cytosol. Propionate kinase (EC 2.7.2.1), encoded by UE3_RS12830.

Genes: UE3_RS20255, UE3_RS11100, UE3_RS12830, UE3_RS07805